2_gapfilling_blastp (AuReMe/MeneVal): TCA cycle VI (Helicobacter)
Organism: an organism or community that the file does not name
8 reactions and 17 genes.

reaction | equation | compartment | EC | gene rule | PMID
FUMHYDR-RXN: Fumarate hydratase class II | (S)-malate <=> H2O + fumarate | cytosol | - | (c2003) or (c2004) or (c5127) | -
R601-RXN: Fumarate reductase 13 kDa hydrophobic protein | a menaquinol + fumarate <=> a menaquinone + succinate | cytosol | - | (c5241) or (c5239) or (c5240) or (c5242) | -
RXNI-3: Malate:quinone oxidoreductase | (S)-malate + a menaquinone => oxaloacetate + a menaquinol | cytosol | - | c2751 | -
CITSYN-RXN: Citrate synthase | acetyl-CoA + H2O + oxaloacetate => citrate + coenzyme A + H+ | cytosol | - | (c0452) or (c0796) or (c0797) | -
ACONITATEDEHYDR-RXN: Aconitate hydratase 2 | citrate <=> cis-aconitate + H2O | cytosol | - | (c0848) or (c1745) or (c0147) | -
ACONITATEHYDR-RXN: cis-aconitate hydratase | cis-aconitate + H2O <=> D-threo-isocitrate | cytosol | - | (c0848) or (c1745) or (c0147) | -
ISOCITDEH-RXN: Isocitrate dehydrogenase (NADP) | D-threo-isocitrate + NADP+ <=> 2-oxoglutarate + CO2 + NADPH | cytosol | - | c1517 | -
RXNI-2: Succinyl-CoA:3-oxo-acid CoA-transferase | succinyl-CoA + acetoacetate <=> succinate + acetoacetyl-CoA | cytosol | - | (c2764) or (c2765) | -

Genes: c0848, c1745, c0147, c0452, c0796, c0797, c2003, c2004, c5127, c1517, c5241, c5239, c5240, c5242, c2764, c2765, c2751